One subsystem of Path2Models BMID000000140507, a genome-scale metabolic model of Listeria monocytogenes serotype 4b (strain F2365): 6 reactions and 7 genes.
The model assigns no subsystems; reactions are grouped by the KEGG pathway of their KEGG reaction, so a group may be only a fragment of its pathway. Arrows are two-way because the pipeline did not curate directions.

reaction | equation | compartment | EC | gene rule | PMID
6-phospho-D-gluconate:NADP+ 2-oxidoreductase (decarboxylating) | CO(2) + D-ribulose 5-phosphate(2-) + NADPH ⇌ 6-phosphonatooxy-D-gluconate + NADP(+) | intracellular | 1.1.1.-, 1.1.1.44 | LMOf2365_1395 | -
D-glucose-6-phosphate:NADP+ 1-oxidoreductase | H(+) + 6-O-phosphono-D-glucono-1,5-lactone + NADPH ⇌ NADP(+) + beta-D-glucose 6-phosphate(2-) | intracellular | 1.1.1.49 | LMOf2365_2002 | -
Isocitrate:NADP+ oxidoreductase (decarboxylating) | CO(2) + 2-oxoglutarate + NADPH ⇌ NADP(+) + isocitrate(3-) | intracellular | 1.1.1.42 | LMOf2365_1588 | -
glutathione:NADP+ oxidoreductase | H(+) + glutathione disulfide(2-) + NADPH ⇌ NADP(+) + 2 glutathione | intracellular | 1.6.4.2, 1.8.1.7 | LMOf2365_0928 or LMOf2365_1452 | -
glutathione:hydrogen-peroxide oxidoreductase | hydrogen peroxide + 2 glutathione ⇌ glutathione disulfide(2-) + 2 H2O | intracellular | 1.11.1.9 | LMOf2365_1004 | -
L-glutamate:L-cysteine gamma-ligase (ADP-forming) | H(+) + L-gamma-glutamyl-L-cysteinate(1-) + ADP + phosphate ⇌ ATP + L-cysteine zwitterion + L-glutamate | intracellular | 6.3.2.2 | LMOf2365_2760 | -

Subsystem: Glutathione metabolism